Cardiolipin Biosynthesis CL(i-14:0/17:0/i-18:0/18:2(9Z,11Z)) (SMP0317587)

Organism: Mus musculus
Category: Metabolite Pathway / Metabolic

Description:
Cardiolipin (CL) is an important component of the inner mitochondrial membrane where it constitutes about 20% of the total lipid composition. It is essential for the optimal function of numerous enzymes that are involved in mitochondrial energy metabolism (Wikipedia). Cardiolipin biosynthesis occurs mainly in the mitochondria, but there also exists an alternative synthesis route for CDP-diacylglycerol that takes place in the endoplasmic reticulum. This second route may supplement this pathway. All membrane-localized enzymes are coloured dark green in the image. First, dihydroxyacetone phosphate (or glycerone phosphate) from glycolysis is used by the cytosolic enzyme glycerol-3-phosphate dehydrogenase [NAD(+)] to synthesize sn-glycerol 3-phosphate. Second, the mitochondrial outer membrane enzyme glycerol-3-phosphate acyltransferase esterifies an acyl-group to the sn-1 position of sn-glycerol 3-phosphate to form 1-acyl-sn-glycerol 3-phosphate (lysophosphatidic acid or LPA). Third, the enzyme 1-acyl-sn-glycerol-3-phosphate acyltransferase converts LPA into phosphatidic acid (PA or 1,2-diacyl-sn-glycerol 3-phosphate) by esterifying an acyl-group to the sn-2 position of the glycerol backbone. PA is then transferred to the inner mitochondrial membrane to continue cardiolipin synthesis. Fourth, magnesium-dependent phosphatidate cytidylyltransferase catalyzes the conversion of PA into CDP-diacylglycerol. Fifth, CDP-diacylglycerol--glycerol-3-phosphate 3-phosphatidyltransferase synthesizes phosphatidylglycerophosphate (PGP). Sixth, phosphatidylglycerophosphatase and protein-tyrosine phosphatase dephosphorylates PGP to form phosphatidylglycerol (PG). Last, cardiolipin synthase catalyzes the synthesis of cardiolipin by transferring a phosphatidyl group from a second CDP-diacylglycerol to PG. It requires a divalent metal cation cofactor.

References:
PMID 3027100, PMID 3755721, PMID 3015943, PMID 1721057, PMID 16682971, PMID 16141072